Inositol phosphate metabolism - Klebsiella variicola At-22
KEGG pathway kva00562
Organism: Klebsiella variicola At-22 (Prokaryotes > Bacteria > Enterobacteria > Klebsiella)
Projected from a reference pathway through KEGG orthologs, so not all of it need apply to this organism.
Class: Metabolism > Carbohydrate metabolism

Reactions
  1D-myo-Inositol 3-phosphate => myo-Inositol. 1D-myo-Inositol 3-phosphate + H2O <=> myo-Inositol + Orthophosphate (R01187, EC 3.1.3.25). Catalysed by myo-inositol-1(or 4)-monophosphatase: Kvar_1194, Kvar_3738, Kvar_4793.
  Inositol 1-phosphate => myo-Inositol. Inositol 1-phosphate + H2O <=> myo-Inositol + Orthophosphate (R01185, EC 3.1.3.25). Catalysed by myo-inositol-1(or 4)-monophosphatase: Kvar_1194, Kvar_3738, Kvar_4793.
  myo-Inositol <=> 2,4,6/3,5-Pentahydroxycyclohexanone. myo-Inositol + NAD+ <=> 2,4,6/3,5-Pentahydroxycyclohexanone + NADH + H+ (R01183, EC 1.1.1.18). Catalysed by myo-inositol 2-dehydrogenase / D-chiro-inositol 1-dehydrogenase: Kvar_3231, Kvar_3871, Kvar_4579.
  2,4,6/3,5-Pentahydroxycyclohexanone <=> 3D-3,5/4-Trihydroxycyclohexane-1,2-dione. 2,4,6/3,5-Pentahydroxycyclohexanone <=> 3D-3,5/4-Trihydroxycyclohexane-1,2-dione + H2O (R02782, EC 4.2.1.44). Catalysed by inosose dehydratase: Kvar_2508, Kvar_3229, Kvar_3874, Kvar_4577.
  3D-3,5/4-Trihydroxycyclohexane-1,2-dione => 5-Deoxy-D-glucuronate. 3D-3,5/4-Trihydroxycyclohexane-1,2-dione + H2O <=> 5-Deoxy-D-glucuronate (R08603, EC 3.7.1.22). Catalysed by 3D-(3,5/4)-trihydroxycyclohexane-1,2-dione acylhydrolase (decyclizing): Kvar_4580.
  5-Deoxy-D-glucuronate <=> 2-Deoxy-5-keto-D-gluconic acid (R08503, EC 5.3.1.30). Catalysed by 5-deoxy-glucuronate isomerase: Kvar_4583.
  2-Deoxy-5-keto-D-gluconic acid => 2-Deoxy-5-keto-D-gluconic acid 6-phosphate. 2-Deoxy-5-keto-D-gluconic acid + ATP <=> 2-Deoxy-5-keto-D-gluconic acid 6-phosphate + ADP (R05661, EC 2.7.1.92). Catalysed by 5-dehydro-2-deoxygluconokinase: Kvar_4581.
  3-Oxopropanoate => Acetyl-CoA. 3-Oxopropanoate + CoA + NAD+ <=> Acetyl-CoA + CO2 + NADH + H+ (R00705, EC 1.2.1.18, 1.2.1.27). Catalysed by malonate-semialdehyde dehydrogenase (acetylating) / methylmalonate-semialdehyde dehydrogenase: Kvar_4584.
  3-Oxopropanoate => Acetyl-CoA. 3-Oxopropanoate + CoA + NADP+ <=> Acetyl-CoA + CO2 + NADPH + H+ (R00706, EC 1.2.1.18). Catalysed by malonate-semialdehyde dehydrogenase (acetylating) / methylmalonate-semialdehyde dehydrogenase: Kvar_4584.
  Glycerone phosphate => D-Glyceraldehyde 3-phosphate. D-Glyceraldehyde 3-phosphate <=> Glycerone phosphate (R01015, EC 5.3.1.1). Catalysed by triosephosphate isomerase (TIM): Kvar_0096.
  myo-Inositol 4-phosphate => myo-Inositol. myo-Inositol 4-phosphate + H2O <=> myo-Inositol + Orthophosphate (R01186, EC 3.1.3.25). Catalysed by myo-inositol-1(or 4)-monophosphatase: Kvar_1194, Kvar_3738, Kvar_4793.
  Phytic acid => Inositol 1,2,3,5,6-pentakisphosphate. Phytic acid + H2O <=> Inositol 1,2,3,5,6-pentakisphosphate + Orthophosphate (R03372, EC 3.1.3.26). Catalysed by 4-phytase / acid phosphatase: Kvar_3740.
  1D-chiro-Inositol <=> 1-Keto-D-chiro-inositol. 1D-chiro-Inositol + NAD+ <=> 1-Keto-D-chiro-inositol + NADH + H+ (R09951, EC 1.1.1.369). Catalysed by myo-inositol 2-dehydrogenase / D-chiro-inositol 1-dehydrogenase: Kvar_3231, Kvar_3871, Kvar_4579.
  1-Keto-D-chiro-inositol <=> 2,4,6/3,5-Pentahydroxycyclohexanone (R09952, EC 5.3.99.11). Catalysed by 2-keto-myo-inositol isomerase: Kvar_4585.
